# ABC transporters - Turicibacter sp. KK003
KEGG pathway tuk02010
Organism: Turicibacter sp. KK003 (Prokaryotes > Bacteria > other Bacillota > Turicibacter)
The steps and any description are KEGG's general ones. This genome's genes are matched to them by orthology.
Only part of this genome's gene assignments is listed here.
Class: Environmental Information Processing > Membrane transport

Interactions and regulation (reference wiring, genes placed by orthology):
Key: -> activation, -| inhibition, => induced expression, =| repressed expression, --- binding, -+- dissociation, ..> indirect effect, -/- lost interaction, ... state change.
Orthophosphate is linked to the complex of pstA + pstC (relation type not given)
Spermidine/Putrescine is linked to potA (relation type not given)
Maltose/Maltodextrin is linked to VXM77_03190 [msmX] (relation type not given)
Galactose oligosaccharide/Cyclomaltodextrin/Maltodextrin is linked to VXM77_03190 [msmX] (relation type not given)
Melibiose/Raffinose/Isomaltotriose is linked to VXM77_03190 [msmX] (relation type not given)
Mannitol/D-Sorbitol is linked to VXM77_03190 [msmX] (relation type not given)
D-Methionine is linked to VXM77_00555 [metN] (relation type not given)
Sucrose/Maltose/alpha,alpha-Trehalose is linked to VXM77_03190 [msmX] (relation type not given)
Oligopeptide is linked to VXM77_03120 [oppA] (relation type not given)
Cellobiose is linked to VXM77_03190 [msmX] (relation type not given)
alpha-1,5-L-Arabinobiose/alpha-1,5-L-Arabinotriose/alpha-1,5-L-Arabinotetraose is linked to VXM77_03190 [msmX] (relation type not given)
Chitobiose is linked to VXM77_03190 [msmX] (relation type not given)
D-Glucose/D-Mannose is linked to VXM77_03190 [msmX] (relation type not given)
Adenosine/Inosine/Uridine is linked to the complex of VXM77_05800 [bmpA] + VXM77_05810 [nupA] (relation type not given)
Zinc cation is linked to VXM77_02265 [znuA] (relation type not given)
Biotin is linked to VXM77_01645 [ecfT] (relation type not given)

Genes:
pstC (VXM77_01450): phosphate transport system permease protein [K02037]
pstA (VXM77_01455): phosphate transport system permease protein [K02038]
VXM77_00555: ATP-binding cassette domain-containing protein [K02071]
VXM77_05800: BMP family ABC transporter substrate-binding protein [K07335]
ftsX (VXM77_02000): cell division transport system permease protein [K09811]
ftsE (VXM77_01995): cell division transport system ATP-binding protein [K09812]
VXM77_02265: zinc ABC transporter substrate-binding protein [K09815]
VXM77_03190: ABC transporter ATP-binding protein [K10112; EC 7.5.2.-]
potA (VXM77_06005): spermidine/putrescine transport system ATP-binding protein [K11072; EC 7.6.2.11]
VXM77_03120: peptide ABC transporter substrate-binding protein [K15580]
VXM77_01645: energy-coupling factor transporter transmembrane component T [K16785]
VXM77_07380: ABC transporter ATP-binding protein [K18887]
abc-f (VXM77_06300): lincosamide and streptogramin A transport system ATP-binding/permease protein [K19350]
VXM77_05810: ABC transporter ATP-binding protein [K23537]
